SRR9206083.asm1 (Gibbons-Lab/2021_microbiome_course_data): Vitamins and Cofactor Biosynthesis
Organism: an organism or community that the file does not name
5 reactions and 3 genes.
The model file names no subsystems; reactions are grouped by the subsystem or pathway that their identifiers have in BiGG, VMH, KEGG or MetaCyc, so a group may be only a fragment of its pathway.

reaction | equation | compartment | EC | gene rule | PMID
HMPK2: Hydroxymethylpyrimidine kinase (CTP) | 4-Amino-5-hydroxymethyl-2-methylpyrimidine + CTP => 4-Amino-2-methyl-5-phosphomethylpyrimidine + CDP + H+ | cytosol | - | k141_37_286 | -
HMPK3: Hydroxymethylpyrimidine kinase (UTP) | 4-Amino-5-hydroxymethyl-2-methylpyrimidine + UTP => 4-Amino-2-methyl-5-phosphomethylpyrimidine + H+ + UDP | cytosol | - | k141_37_286 | -
HMPK4: Hydroxymethylpyrimidine kinase (GTP) | 4-Amino-5-hydroxymethyl-2-methylpyrimidine + GTP => 4-Amino-2-methyl-5-phosphomethylpyrimidine + GDP + H+ | cytosol | - | k141_37_286 | -
MTHFR: 5,10-methylenetetrahydrofolate reductase (FADH2) | FADH2 + H+ + 5,10-Methylenetetrahydrofolate => 5-Methyltetrahydrofolate + FAD | cytosol | 1.7.99.5 | k141_97_85 | -
PPNCL: Phosphopantothenate-cysteine ligase | D-4'-Phosphopantothenate + CTP + L-Cysteine => N-((R)-4-Phosphopantothenoyl)-L-cysteine + CDP + H+ + Phosphate | cytosol | 6.3.2.5 | k141_73_149 | -